blankName (saracardoso/Metabolic_Models): Eicosanoid metabolism
Organism: Homo sapiens
30 reactions and 32 genes.

1. MAR08545, EC 1.13.11.-
   arachidonate + O2 → 12(R)-HPETE  (cytosol)
   Genes: ALOX12B

2. MAR08546
   (13E)-11alpha-hydroxy-9,15-dioxoprost-13-enoate + H+ + NADPH ⇌ NADP+ + prostaglandin E1  (cytosol)
   Genes: DHRS4 or CBR1 or CBR3

3. MAR08547
   H2O + leukotriene C4 → glycine + leukotriene F4  (cytosol) Closed in the default model.

4. MAR08552
   H2O + LTD4 ⇌ glycine + leukotriene E4  (cytosol)

5. MAR08549
   H2O + leukotriene F4 ⇌ glutamate + leukotriene E4  (cytosol)

6. MAR08550, EC 4.4.1.20
   GSH + leukotriene A4 → leukotriene C4  (endoplasmic reticulum)
   Genes: LTC4S Closed in the default model.

7. MAR08548, EC 2.3.2.2
   H2O + leukotriene C4 → glutamate + LTD4  (endoplasmic reticulum)
   Genes: GGT5 or GGT1 or GGTLC2 or GGT7 or GGT2P or GGTLC1 or GGT6 Closed in the default model.

8. MAR08554, EC 1.14.14.1
   arachidonate + H+ + NADPH + O2 → 12-hydroxy-arachidonate + H2O + NADP+  (endoplasmic reticulum)
   Genes: CYP2F1

9. MAR08555, EC 1.14.14.1
   arachidonate + H+ + NADPH + O2 → 18-hydroxy-arachidonate + H2O + NADP+  (endoplasmic reticulum)
   Genes: CYP4F8

10. MAR08556, EC 1.14.14.1
   arachidonate + H+ + NADPH + O2 → 10-HETE + H2O + NADP+  (endoplasmic reticulum)
   Genes: CYP4F12

11. MAR08557, EC 1.14.99.1
   arachidonate + H+ + NADPH + 2 O2 → H2O + NADP+ + prostaglandin H2  (cytosol)
   Genes: PTGS2 or PTGS1 Closed in the default model.

12. MAR08558, EC 1.14.99.1
   arachidonate + H+ + NADPH + 2 O2 → H2O + NADP+ + prostaglandin H2  (endoplasmic reticulum)
   Genes: PTGS2 or PTGS1 Closed in the default model.

13. MAR08559, EC 5.3.99.2
   prostaglandin D2 → prostaglandin H2  (endoplasmic reticulum)
   Genes: PTGDS or HPGDS Closed in the default model.

14. MAR08560, EC 5.3.99.3
   prostaglandin E2 → prostaglandin H2  (endoplasmic reticulum)
   Genes: PTGES3 or PTGES2 or PTGES Closed in the default model.

15. MAR08561
   20-OH-LTB4 + O2 → 20-COOH-LTB4 + H+ + H2O  (endoplasmic reticulum) Closed in the default model.

16. Cytochrome P450 Leukotriene B4 (MAR01575)
   20-OH-LTB4 + NADPH + 1.5 O2 → 20-COOH-LTB4 + 2 H2O + NADP+  (endoplasmic reticulum)
   Evidence: PMID 11160764, 2172735, 3001504 Closed in the default model.

17. RE2078M (MAR03016)
   prostaglandin E2 → H2O + prostaglandin A2  (mitochondria)
   Evidence: PMID 10200320, 234423 Closed in the default model.

18. Long-Chain-Fatty-Acid- Coenzyme A Ligase (MAR03801), EC 6.2.1.3
   6,7-dihydro-5-oxo-12-epi-LTB4 + ATP + CoA ⇌ 5-oxo-12(R)-hydroxy-eicosa-(8E,10E,14Z)-trienoyl-CoA + AMP + PPi  (mitochondria)
   Genes: ACSL4 or ACSL3 or ACSL1 or ACSL6 or ACSL5
   Evidence: PMID 9784915

19. Long-Chain-Fatty-Acid- Coenzyme A Ligase (MAR03803), EC 6.2.1.3
   6,7-dihydro-5-oxo-12-epi-LTB4 + ATP + CoA → 5-oxo-12(R)-hydroxy-eicosa-(8E,10E,14Z)-trienoyl-CoA + AMP + PPi  (endoplasmic reticulum)
   Genes: ACSL4 or ACSL3 or SLC27A2 or ACSL1 or ACSL6 or ACSL5
   Evidence: PMID 9784915 Closed in the default model.

20. Long-Chain-Fatty-Acid- Coenzyme A Ligase (MAR03805), EC 6.2.1.3
   6,7-dihydro-5-oxo-12-epi-LTB4 + ATP + CoA ⇌ 5-oxo-12(R)-hydroxy-eicosa-(8E,10E,14Z)-trienoyl-CoA + AMP + PPi  (peroxisome)
   Genes: ACSL4 or ACSL3 or SLC27A2 or ACSL1 or ACSL6 or ACSL5
   Evidence: PMID 9784915

21. RE3421R (MAR03836)
   prostaglandin J2 → delta-12-prostaglandin J2  (endoplasmic reticulum)
   Evidence: PMID 11786541, 8521498 Closed in the default model.

22. Leukotriene-B4 20-Monooxygenase (MAR03840), EC 1.14.13.30
   10,11-dihydro-12-epi-LTB4 + H+ + NADPH + O2 → 20-OH-10,11-dihydro-LTB4 + H2O + NADP+  (cytosol)
   Evidence: PMID 8244977, 9862787

23. Leukotriene-B4 20-Monooxygenase (MAR03842), EC 1.14.13.30
   H+ + NADPH + O2 + 10,11-dihydro-12-epi-LTB4 → 20-OH-10,11-dihydro-LTB4 + H2O + NADP+  (endoplasmic reticulum)
   Genes: CYP4F22 or CYP4F2 or CYP4F3
   Evidence: PMID 8244977, 9862787 Closed in the default model.

24. Long-Chain-Fatty-Acid- Coenzyme A Ligase (MAR03846), EC 6.2.1.3
   10,11-dihydro-12-epi-LTB4 + ATP + CoA ⇌ 10,11-dihydro-LTB4-CoA + AMP + PPi  (mitochondria)
   Genes: ACSL4 or ACSL3 or ACSL1 or ACSL6 or ACSL5
   Evidence: PMID 9784915

25. Long-Chain-Fatty-Acid- Coenzyme A Ligase (MAR03872), EC 6.2.1.3
   ATP + CoA + 10,11-dihydro-12-epi-LTB4 → 10,11-dihydro-LTB4-CoA + AMP + PPi  (endoplasmic reticulum)
   Genes: ACSL4 or ACSL3 or SLC27A2 or ACSL1 or ACSL6 or ACSL5
   Evidence: PMID 9784915 Closed in the default model.

26. Long-Chain-Fatty-Acid- Coenzyme A Ligase (MAR03874), EC 6.2.1.3
   10,11-dihydro-12-epi-LTB4 + ATP + CoA → 10,11-dihydro-LTB4-CoA + AMP + PPi  (peroxisome)
   Genes: ACSL4 or ACSL3 or SLC27A2 or ACSL1 or ACSL6 or ACSL5
   Evidence: PMID 9784915 Closed in the default model.

27. RE3452C (MAR03880)
   3 arachidonate + 5 H+ + 5 O2- → 3 12-peroxy-(5Z,8Z,10E,14Z)-eicosatetraenoate + 4 H2O  (cytosol)
   Evidence: PMID 2123555

28. RE3490C (MAR03898), EC 3.1.2.2
   15(S)-HPETE → 15(S)-HEPE + H2O  (cytosol)
   Evidence: PMID 11034610 Closed in the default model.

29. Formation of 15-Keto-Prostaglandin F2A (MAR09934), EC 1.1.1.141, 1.1.1.196
   NAD+ + prostaglandin F2alpha ⇌ H+ + NADH + 15-Keto-Prostaglandin F2A  (cytosol)
   Genes: HPGD
   Evidence: PMID 21962087

30. Formation of Thromboxane B2 (MAR10406)
   H2O + thromboxane A2 ⇌ thromboxane B2  (cytosol)
   Evidence: PMID 21962087

Genes: ALOX12B, DHRS4, CBR1, CBR3, GGT5, GGT1, GGTLC2, GGT7, GGT2P, GGTLC1, GGT6, LTC4S, CYP2F1, CYP4F8, CYP4F12, PTGS2, PTGS1, PTGDS, HPGDS, PTGES3, PTGES2, PTGES, ACSL4, ACSL3, ACSL1, ACSL6, ACSL5, SLC27A2, CYP4F22, CYP4F2, CYP4F3, HPGD